OVCAR_4_Zielinski_2017_core (PhysiCelldFBA/dfba_sbml_models): Exchange and demand reactions
Organism: Homo sapiens
35 reactions.

Boundary reactions, extracellular space, leaves the system: L-Alanine; L-Asparagine; Citrate; CO2; Glycine; L-Lactate; L-Proline; Urea; L-Malate.
Boundary reactions, extracellular space, both ways: L-Arginine; Choline; Chloride; H+; H2O; potassium; Sodium; Ammonium; Phosphate.
Boundary reactions, extracellular space, enters the system: L-Aspartate; D-Glucose; L-Glutamine; L-Glutamate; L-Isoleucine; L-Leucine; L-Lysine; O2; Ornithine; L-Phenylalanine; L-Serine; L-Threonine; L-Tryptophan; L-Tyrosine; L-Valine.
Boundary reactions, cytosol, enters the system: Guanidinoacetate; Tyr-194 of apo-glycogenin protein (primer for glycogen synthesis).